A KEGG organism pathway
Organism: Streptococcus intermedius B196 (Prokaryotes > Bacteria > Bacilli > Streptococcus) (part 1 of 4)
Projected from a reference pathway through KEGG orthologs, so not all of it need apply to this organism.

[Reaction sequence 1]
1. Acetyl-[acyl-carrier protein] + Malonyl-[acyl-carrier protein] <=> Acetoacetyl-[acp]. Acetyl-[acyl-carrier protein] + Malonyl-[acyl-carrier protein] <=> Acetoacetyl-[acp] + CO2 + Acyl-carrier protein (R04355, EC 2.3.1.179). Catalysed by 3-oxoacyl-[acyl-carrier-protein] synthase II: fabF (SIR_1436).
2. Acetoacetyl-[acp] <=> (3R)-3-Hydroxybutanoyl-[acyl-carrier protein]. (3R)-3-Hydroxybutanoyl-[acyl-carrier protein] + NADP+ <=> Acetoacetyl-[acp] + NADPH + H+ (R04533, EC 1.1.1.100). Catalysed by 3-oxoacyl-[acyl-carrier protein] reductase: fabG1 (SIR_1179), fabG (SIR_1437).
3. (3R)-3-Hydroxybutanoyl-[acyl-carrier protein] <=> But-2-enoyl-[acyl-carrier protein]. (3R)-3-Hydroxybutanoyl-[acyl-carrier protein] <=> But-2-enoyl-[acyl-carrier protein] + H2O (R04428, EC 4.2.1.59). Catalysed by 3-hydroxyacyl-[acyl-carrier-protein] dehydratase: fabZ (SIR_1434).
4. But-2-enoyl-[acyl-carrier protein] <=> Butyryl-[acp]. Butyryl-[acp] + NAD+ <=> But-2-enoyl-[acyl-carrier protein] + NADH + H+ (R04429, EC 1.3.1.9). Catalysed by enoyl-[acyl-carrier protein] reductase II: fabK (SIR_1439).
5. Butyryl-[acp] + Malonyl-[acyl-carrier protein] <=> 3-Oxohexanoyl-[acp]. Butyryl-[acp] + Malonyl-[acyl-carrier protein] <=> 3-Oxohexanoyl-[acp] + CO2 + Acyl-carrier protein (R04952, EC 2.3.1.179). Catalysed by 3-oxoacyl-[acyl-carrier-protein] synthase II: fabF.
6. 3-Oxohexanoyl-[acp] <=> (3R)-3-Hydroxyhexanoyl-[acyl-carrier protein]. (3R)-3-Hydroxyhexanoyl-[acyl-carrier protein] + NADP+ <=> 3-Oxohexanoyl-[acp] + NADPH + H+ (R04953, EC 1.1.1.100). Catalysed by 3-oxoacyl-[acyl-carrier protein] reductase: fabG1, fabG.
7. (3R)-3-Hydroxyhexanoyl-[acyl-carrier protein] <=> trans-Hex-2-enoyl-[acp]. (3R)-3-Hydroxyhexanoyl-[acyl-carrier protein] <=> trans-Hex-2-enoyl-[acp] + H2O (R04954, EC 4.2.1.59). Catalysed by 3-hydroxyacyl-[acyl-carrier-protein] dehydratase: fabZ.
8. trans-Hex-2-enoyl-[acp] <=> Hexanoyl-[acp]. Hexanoyl-[acp] + NAD+ <=> trans-Hex-2-enoyl-[acp] + NADH + H+ (R04955, EC 1.3.1.9). Catalysed by enoyl-[acyl-carrier protein] reductase II: fabK.
9. Hexanoyl-[acp] + Malonyl-[acyl-carrier protein] <=> 3-Oxooctanoyl-[acp]. Hexanoyl-[acp] + Malonyl-[acyl-carrier protein] <=> 3-Oxooctanoyl-[acp] + CO2 + Acyl-carrier protein (R04957, EC 2.3.1.179). Catalysed by 3-oxoacyl-[acyl-carrier-protein] synthase II: fabF.
10. 3-Oxooctanoyl-[acp] <=> (3R)-3-Hydroxyoctanoyl-[acyl-carrier protein]. (3R)-3-Hydroxyoctanoyl-[acyl-carrier protein] + NADP+ <=> 3-Oxooctanoyl-[acp] + NADPH + H+ (R04536, EC 1.1.1.100). Catalysed by 3-oxoacyl-[acyl-carrier protein] reductase: fabG1, fabG.
11. (3R)-3-Hydroxyoctanoyl-[acyl-carrier protein] <=> trans-Oct-2-enoyl-[acp]. (3R)-3-Hydroxyoctanoyl-[acyl-carrier protein] <=> trans-Oct-2-enoyl-[acp] + H2O (R04537, EC 4.2.1.59). Catalysed by 3-hydroxyacyl-[acyl-carrier-protein] dehydratase: fabZ.
12. trans-Oct-2-enoyl-[acp] <=> Octanoyl-[acp]. Octanoyl-[acp] + NAD+ <=> trans-Oct-2-enoyl-[acp] + NADH + H+ (R04958, EC 1.3.1.9). Catalysed by enoyl-[acyl-carrier protein] reductase II: fabK.
13. Octanoyl-[acp] + Malonyl-[acyl-carrier protein] <=> 3-Oxodecanoyl-[acp]. Octanoyl-[acp] + Malonyl-[acyl-carrier protein] <=> 3-Oxodecanoyl-[acp] + CO2 + Acyl-carrier protein (R04960, EC 2.3.1.179). Catalysed by 3-oxoacyl-[acyl-carrier-protein] synthase II: fabF.
14. 3-Oxodecanoyl-[acp] <=> (3R)-3-Hydroxydecanoyl-[acyl-carrier protein]. (3R)-3-Hydroxydecanoyl-[acyl-carrier protein] + NADP+ <=> 3-Oxodecanoyl-[acp] + NADPH (R04534, EC 1.1.1.100). Catalysed by 3-oxoacyl-[acyl-carrier protein] reductase: fabG1, fabG.
15. (3R)-3-Hydroxydecanoyl-[acyl-carrier protein] <=> trans-Dec-2-enoyl-[acp]. (3R)-3-Hydroxydecanoyl-[acyl-carrier protein] <=> trans-Dec-2-enoyl-[acp] + H2O (R04535, EC 4.2.1.59). Catalysed by 3-hydroxyacyl-[acyl-carrier-protein] dehydratase: fabZ.
16. trans-Dec-2-enoyl-[acp] <=> Decanoyl-[acp]. Decanoyl-[acp] + NAD+ <=> trans-Dec-2-enoyl-[acp] + NADH + H+ (R04961, EC 1.3.1.9). Catalysed by enoyl-[acyl-carrier protein] reductase II: fabK.
17. Decanoyl-[acp] + Malonyl-[acyl-carrier protein] <=> 3-Oxododecanoyl-[acp]. Decanoyl-[acp] + Malonyl-[acyl-carrier protein] <=> 3-Oxododecanoyl-[acp] + CO2 + Acyl-carrier protein (R04963, EC 2.3.1.179). Catalysed by 3-oxoacyl-[acyl-carrier-protein] synthase II: fabF.
18. 3-Oxododecanoyl-[acp] <=> (3R)-3-Hydroxydodecanoyl-[acyl-carrier protein]. (3R)-3-Hydroxydodecanoyl-[acyl-carrier protein] + NADP+ <=> 3-Oxododecanoyl-[acp] + NADPH + H+ (R04964, EC 1.1.1.100). Catalysed by 3-oxoacyl-[acyl-carrier protein] reductase: fabG1, fabG.
19. (3R)-3-Hydroxydodecanoyl-[acyl-carrier protein] <=> trans-Dodec-2-enoyl-[acp]. (3R)-3-Hydroxydodecanoyl-[acyl-carrier protein] <=> trans-Dodec-2-enoyl-[acp] + H2O (R04965, EC 4.2.1.59). Catalysed by 3-hydroxyacyl-[acyl-carrier-protein] dehydratase: fabZ.
20. trans-Dodec-2-enoyl-[acp] <=> Dodecanoyl-[acyl-carrier protein]. Dodecanoyl-[acyl-carrier protein] + NAD+ <=> trans-Dodec-2-enoyl-[acp] + NADH + H+ (R04724, EC 1.3.1.9). Catalysed by enoyl-[acyl-carrier protein] reductase II: fabK.
21. Dodecanoyl-[acyl-carrier protein] + Malonyl-[acyl-carrier protein] <=> 3-Oxotetradecanoyl-[acp]. Dodecanoyl-[acyl-carrier protein] + Malonyl-[acyl-carrier protein] <=> 3-Oxotetradecanoyl-[acp] + CO2 + Acyl-carrier protein (R04726, EC 2.3.1.179). Catalysed by 3-oxoacyl-[acyl-carrier-protein] synthase II: fabF.
22. 3-Oxotetradecanoyl-[acp] <=> (3R)-3-Hydroxytetradecanoyl-[acyl-carrier protein]. (3R)-3-Hydroxytetradecanoyl-[acyl-carrier protein] + NADP+ <=> 3-Oxotetradecanoyl-[acp] + NADPH + H+ (R04566, EC 1.1.1.100). Catalysed by 3-oxoacyl-[acyl-carrier protein] reductase: fabG1, fabG.
23. (3R)-3-Hydroxytetradecanoyl-[acyl-carrier protein] <=> trans-Tetradec-2-enoyl-[acp]. (3R)-3-Hydroxytetradecanoyl-[acyl-carrier protein] <=> trans-Tetradec-2-enoyl-[acp] + H2O (R04568, EC 4.2.1.59). Catalysed by 3-hydroxyacyl-[acyl-carrier-protein] dehydratase: fabZ.
24. trans-Tetradec-2-enoyl-[acp] <=> Tetradecanoyl-[acp]. Tetradecanoyl-[acp] + NAD+ <=> trans-Tetradec-2-enoyl-[acp] + NADH + H+ (R04966, EC 1.3.1.9). Catalysed by enoyl-[acyl-carrier protein] reductase II: fabK.
25. Tetradecanoyl-[acp] + Malonyl-[acyl-carrier protein] <=> 3-Oxohexadecanoyl-[acp]. Tetradecanoyl-[acp] + Malonyl-[acyl-carrier protein] <=> 3-Oxohexadecanoyl-[acp] + CO2 + Acyl-carrier protein (R04968, EC 2.3.1.179). Catalysed by 3-oxoacyl-[acyl-carrier-protein] synthase II: fabF.
26. 3-Oxohexadecanoyl-[acp] <=> (3R)-3-Hydroxypalmitoyl-[acyl-carrier protein]. (3R)-3-Hydroxypalmitoyl-[acyl-carrier protein] + NADP+ <=> 3-Oxohexadecanoyl-[acp] + NADPH + H+ (R04543, EC 1.1.1.100). Catalysed by 3-oxoacyl-[acyl-carrier protein] reductase: fabG1, fabG.
27. (3R)-3-Hydroxypalmitoyl-[acyl-carrier protein] <=> trans-Hexadec-2-enoyl-[acp]. (3R)-3-Hydroxypalmitoyl-[acyl-carrier protein] <=> trans-Hexadec-2-enoyl-[acp] + H2O (R04544, EC 4.2.1.59). Catalysed by 3-hydroxyacyl-[acyl-carrier-protein] dehydratase: fabZ.
28. trans-Hexadec-2-enoyl-[acp] <=> Hexadecanoyl-[acp]. Hexadecanoyl-[acp] + NAD+ <=> trans-Hexadec-2-enoyl-[acp] + NADH + H+ (R04969, EC 1.3.1.9). Catalysed by enoyl-[acyl-carrier protein] reductase II: fabK.

[Reaction sequence 2]
1. 5-Phospho-alpha-D-ribose 1-diphosphate + L-Glutamine <=> 5-Phosphoribosylamine. 5-Phosphoribosylamine + Diphosphate + L-Glutamate <=> L-Glutamine + 5-Phospho-alpha-D-ribose 1-diphosphate + H2O (R01072, EC 2.4.2.14). Catalysed by amidophosphoribosyltransferase: purF (SIR_0049).
2. 5-Phosphoribosylamine <=> 5'-Phosphoribosylglycinamide. ATP + 5-Phosphoribosylamine + Glycine <=> ADP + Orthophosphate + 5'-Phosphoribosylglycinamide (R04144, EC 6.3.4.13). Catalysed by phosphoribosylamine---glycine ligase: purD (SIR_0060).
3. 5'-Phosphoribosylglycinamide <=> 5'-Phosphoribosyl-N-formylglycinamide. 10-Formyltetrahydrofolate + 5'-Phosphoribosylglycinamide <=> Tetrahydrofolate + 5'-Phosphoribosyl-N-formylglycinamide (R04325, EC 2.1.2.2). Catalysed by phosphoribosylglycinamide formyltransferase 1: purN (SIR_0051).
4. 5'-Phosphoribosyl-N-formylglycinamide <=> 2-(Formamido)-N1-(5'-phosphoribosyl)acetamidine. ATP + 5'-Phosphoribosyl-N-formylglycinamide + L-Glutamine + H2O <=> ADP + Orthophosphate + 2-(Formamido)-N1-(5'-phosphoribosyl)acetamidine + L-Glutamate (R04463, EC 6.3.5.3). Catalysed by phosphoribosylformylglycinamidine synthase: purL (SIR_0047).
5. 2-(Formamido)-N1-(5'-phosphoribosyl)acetamidine <=> Aminoimidazole ribotide. ATP + 2-(Formamido)-N1-(5'-phosphoribosyl)acetamidine <=> ADP + Orthophosphate + Aminoimidazole ribotide (R04208, EC 6.3.3.1). Catalysed by phosphoribosylformylglycinamidine cyclo-ligase: purM (SIR_0050).
6. Aminoimidazole ribotide <=> 5-Carboxyamino-1-(5-phospho-D-ribosyl)imidazole. ATP + Aminoimidazole ribotide + HCO3- <=> ADP + Orthophosphate + 5-Carboxyamino-1-(5-phospho-D-ribosyl)imidazole (R07404, EC 6.3.4.18). Catalysed by 5-(carboxyamino)imidazole ribonucleotide synthase: purK (SIR_0062).
7. 5-Carboxyamino-1-(5-phospho-D-ribosyl)imidazole <=> 1-(5-Phospho-D-ribosyl)-5-amino-4-imidazolecarboxylate (R07405, EC 5.4.99.18). Catalysed by 5-(carboxyamino)imidazole ribonucleotide mutase: purE (SIR_0061).
8. 1-(5-Phospho-D-ribosyl)-5-amino-4-imidazolecarboxylate <=> 1-(5'-Phosphoribosyl)-5-amino-4-(N-succinocarboxamide)-imidazole. ATP + 1-(5-Phospho-D-ribosyl)-5-amino-4-imidazolecarboxylate + L-Aspartate <=> ADP + Orthophosphate + 1-(5'-Phosphoribosyl)-5-amino-4-(N-succinocarboxamide)-imidazole (R04591, EC 6.3.2.6). Catalysed by phosphoribosylaminoimidazole-succinocarboxamide synthase: purC (SIR_0046).
9. 1-(5'-Phosphoribosyl)-5-amino-4-(N-succinocarboxamide)-imidazole <=> 1-(5'-Phosphoribosyl)-5-amino-4-imidazolecarboxamide. 1-(5'-Phosphoribosyl)-5-amino-4-(N-succinocarboxamide)-imidazole <=> Fumarate + 1-(5'-Phosphoribosyl)-5-amino-4-imidazolecarboxamide (R04559, EC 4.3.2.2). Catalysed by adenylosuccinate lyase: purB (SIR_0067).
10. 1-(5'-Phosphoribosyl)-5-amino-4-imidazolecarboxamide <=> 1-(5'-Phosphoribosyl)-5-formamido-4-imidazolecarboxamide. 10-Formyltetrahydrofolate + 1-(5'-Phosphoribosyl)-5-amino-4-imidazolecarboxamide <=> Tetrahydrofolate + 1-(5'-Phosphoribosyl)-5-formamido-4-imidazolecarboxamide (R04560, EC 2.1.2.3). Catalysed by phosphoribosylaminoimidazolecarboxamide formyltransferase / IMP cyclohydrolase: purH (SIR_0053).
11. 1-(5'-Phosphoribosyl)-5-formamido-4-imidazolecarboxamide <=> IMP. IMP + H2O <=> 1-(5'-Phosphoribosyl)-5-formamido-4-imidazolecarboxamide (R01127, EC 3.5.4.10). Catalysed by phosphoribosylaminoimidazolecarboxamide formyltransferase / IMP cyclohydrolase: purH.

[Reaction sequence 3]
1. alpha-D-Glucose <=> alpha-D-Glucose 6-phosphate. ATP + alpha-D-Glucose <=> ADP + alpha-D-Glucose 6-phosphate (R01786, EC 2.7.1.2). Catalysed by glucokinase: glcK (SIR_0864).
2. alpha-D-Glucose 6-phosphate <=> D-Fructose 6-phosphate (R13199, EC 5.3.1.9). Catalysed by glucose-6-phosphate isomerase: pgi (SIR_0155).
3. D-Fructose 6-phosphate <=> D-Fructose 1,6-bisphosphate. ATP + D-Fructose 6-phosphate <=> ADP + D-Fructose 1,6-bisphosphate (R00756, EC 2.7.1.11). Catalysed by 6-phosphofructokinase 1: pfkA (SIR_0534).
4. D-Fructose 1,6-bisphosphate <=> Glycerone phosphate + D-Glyceraldehyde 3-phosphate (R01068, EC 4.1.2.13). Catalysed by fructose-bisphosphate aldolase, class II: fba (SIR_1382).
5. Glycerone phosphate <=> D-Glyceraldehyde 3-phosphate. D-Glyceraldehyde 3-phosphate <=> Glycerone phosphate (R01015, EC 5.3.1.1). Catalysed by triosephosphate isomerase (TIM): tpiA (SIR_1026), SIR_1893.
6. D-Glyceraldehyde 3-phosphate <=> 3-Phospho-D-glyceroyl phosphate. D-Glyceraldehyde 3-phosphate + Orthophosphate + NAD+ <=> 3-Phospho-D-glyceroyl phosphate + NADH + H+ (R01061, EC 1.2.1.12). Catalysed by glyceraldehyde 3-phosphate dehydrogenase (phosphorylating): gap (SIR_0213).
7. 3-Phospho-D-glyceroyl phosphate <=> 3-Phospho-D-glycerate. ATP + 3-Phospho-D-glycerate <=> ADP + 3-Phospho-D-glyceroyl phosphate (R01512, EC 2.7.2.3). Catalysed by phosphoglycerate kinase: pgk (SIR_1676).
8. 3-Phospho-D-glycerate <=> 2-Phospho-D-glycerate. 2-Phospho-D-glycerate <=> 3-Phospho-D-glycerate (R01518, EC 5.4.2.11). Catalysed by 2,3-bisphosphoglycerate-dependent phosphoglycerate mutase: gpmA (SIR_0426), gpm (SIR_1767).
9. 2-Phospho-D-glycerate <=> Phosphoenolpyruvate. 2-Phospho-D-glycerate <=> Phosphoenolpyruvate + H2O (R00658, EC 4.2.1.11). Catalysed by enolase 1/2/3: eno (SIR_0832).
10. Phosphoenolpyruvate <=> Pyruvate. ATP + Pyruvate <=> ADP + Phosphoenolpyruvate (R00200, EC 2.7.1.40). Catalysed by pyruvate kinase: pyk (SIR_0535).

[Reaction sequence 4]
1. ADP <=> dADP. dADP + Thioredoxin disulfide + H2O <=> Thioredoxin + ADP (R02017, EC 1.17.4.1). Catalysed by ribonucleoside-diphosphate reductase alpha chain: nrdE (SIR_1044); ribonucleoside-diphosphate reductase beta chain: nrdF (SIR_1046).
2. dADP <=> dATP. ATP + dADP <=> ADP + dATP (R01137, EC 2.7.4.6). Catalysed by nucleoside-diphosphate kinase: ndk (SIR_0874).
3. New starting compound: GDP <=> dGDP. dGDP + Thioredoxin disulfide + H2O <=> GDP + Thioredoxin (R02019, EC 1.17.4.1). Catalysed by ribonucleoside-diphosphate reductase alpha chain: nrdE; ribonucleoside-diphosphate reductase beta chain: nrdF.
4. dGDP <=> dGTP. ATP + dGDP <=> ADP + dGTP (R01857, EC 2.7.4.6). Catalysed by nucleoside-diphosphate kinase: ndk.
5. New starting compound: CDP <=> dCDP. dCDP + Thioredoxin disulfide + H2O <=> Thioredoxin + CDP (R02024, EC 1.17.4.1). Catalysed by ribonucleoside-diphosphate reductase alpha chain: nrdE; ribonucleoside-diphosphate reductase beta chain: nrdF.
6. dCDP <=> dCTP. ATP + dCDP <=> ADP + dCTP (R02326, EC 2.7.4.6). Catalysed by nucleoside-diphosphate kinase: ndk.
7. New starting compound: UDP <=> dUDP. dUDP + Thioredoxin disulfide + H2O <=> Thioredoxin + UDP (R02018, EC 1.17.4.1). Catalysed by ribonucleoside-diphosphate reductase alpha chain: nrdE; ribonucleoside-diphosphate reductase beta chain: nrdF.
8. dUDP <=> dUTP. ATP + dUDP <=> ADP + dUTP (R02331, EC 2.7.4.6). Catalysed by nucleoside-diphosphate kinase: ndk.

[Reaction sequence 5]
1. Oxaloacetate <=> Phosphoenolpyruvate. ATP + Oxaloacetate <=> ADP + Phosphoenolpyruvate + CO2 (R00341, EC 4.1.1.49). Catalysed by phosphoenolpyruvate carboxykinase (ATP): pckA (SIR_1242).
2. Phosphoenolpyruvate <=> 2-Phospho-D-glycerate. Reaction R00658 (eno), as in step 9 of reaction sequence 3.
3. 2-Phospho-D-glycerate <=> 3-Phospho-D-glycerate. Reaction R01518 (gpmA, gpm), as in step 8 of reaction sequence 3.
4. 3-Phospho-D-glycerate <=> 3-Phospho-D-glyceroyl phosphate. Reaction R01512 (pgk), as in step 7 of reaction sequence 3.
5. 3-Phospho-D-glyceroyl phosphate <=> D-Glyceraldehyde 3-phosphate. Reaction R01061 (gap), as in step 6 of reaction sequence 3.
6. D-Glyceraldehyde 3-phosphate <=> Glycerone phosphate. Reaction R01015 (tpiA, SIR_1893), as in step 5 of reaction sequence 3.
7. Glycerone phosphate + D-Glyceraldehyde 3-phosphate <=> D-Fructose 1,6-bisphosphate. Reaction R01068 (fba), as in step 4 of reaction sequence 3.
8. D-Fructose 1,6-bisphosphate <=> D-Fructose 6-phosphate. D-Fructose 1,6-bisphosphate + H2O <=> D-Fructose 6-phosphate + Orthophosphate (R00762, EC 3.1.3.11). Catalysed by fructose-1,6-bisphosphatase III: SIR_0917.

[Reaction sequence 6]
1. D-Fructose 6-phosphate <=> D-Glucosamine 6-phosphate. L-Glutamine + D-Fructose 6-phosphate <=> L-Glutamate + D-Glucosamine 6-phosphate (R00768, EC 2.6.1.16). Catalysed by glutamine---fructose-6-phosphate transaminase (isomerizing): glmS (SIR_1660).
2. D-Glucosamine 6-phosphate <=> alpha-D-Glucosamine 1-phosphate. alpha-D-Glucosamine 1-phosphate <=> D-Glucosamine 6-phosphate (R02060, EC 5.4.2.10). Catalysed by phosphoglucosamine mutase: glmM (SIR_0619).
3. alpha-D-Glucosamine 1-phosphate <=> N-Acetyl-alpha-D-glucosamine 1-phosphate. Acetyl-CoA + alpha-D-Glucosamine 1-phosphate <=> CoA + N-Acetyl-alpha-D-glucosamine 1-phosphate (R05332, EC 2.3.1.157). Catalysed by bifunctional UDP-N-acetylglucosamine pyrophosphorylase / glucosamine-1-phosphate N-acetyltransferase: glmU (SIR_1175).
4. N-Acetyl-alpha-D-glucosamine 1-phosphate <=> UDP-N-acetyl-alpha-D-glucosamine. UTP + N-Acetyl-alpha-D-glucosamine 1-phosphate <=> Diphosphate + UDP-N-acetyl-alpha-D-glucosamine (R00416, EC 2.7.7.23). Catalysed by bifunctional UDP-N-acetylglucosamine pyrophosphorylase / glucosamine-1-phosphate N-acetyltransferase: glmU.
5. UDP-N-acetyl-alpha-D-glucosamine <=> UDP-N-acetyl-3-(1-carboxyvinyl)-D-glucosamine. Phosphoenolpyruvate + UDP-N-acetyl-alpha-D-glucosamine <=> UDP-N-acetyl-3-(1-carboxyvinyl)-D-glucosamine + Orthophosphate (R00660, EC 2.5.1.7). Catalysed by UDP-N-acetylglucosamine 1-carboxyvinyltransferase: murA1 (SIR_0496), murA (SIR_0728).
6. UDP-N-acetyl-3-(1-carboxyvinyl)-D-glucosamine <=> UDP-N-acetylmuramate. UDP-N-acetylmuramate + NAD+ <=> UDP-N-acetyl-3-(1-carboxyvinyl)-D-glucosamine + NADH + H+ (R03191, EC 1.3.1.98). Catalysed by UDP-N-acetylmuramate dehydrogenase: murB (SIR_0638). Alternatively: UDP-N-acetylmuramate + NADP+ <=> UDP-N-acetyl-3-(1-carboxyvinyl)-D-glucosamine + NADPH + H+ (R03192, EC 1.3.1.98). Catalysed by UDP-N-acetylmuramate dehydrogenase: murB.

[Reaction sequence 7]
1. L-Aspartate <=> 4-Phospho-L-aspartate. ATP + L-Aspartate <=> ADP + 4-Phospho-L-aspartate (R00480, EC 2.7.2.4). Catalysed by aspartate kinase: lysC (SIR_1444).
2. 4-Phospho-L-aspartate <=> L-Aspartate 4-semialdehyde. L-Aspartate 4-semialdehyde + Orthophosphate + NADP+ <=> 4-Phospho-L-aspartate + NADPH + H+ (R02291, EC 1.2.1.11). Catalysed by aspartate-semialdehyde dehydrogenase: asd (SIR_0643).
3. L-Aspartate 4-semialdehyde <=> L-Homoserine. L-Homoserine + NAD+ <=> L-Aspartate 4-semialdehyde + NADH + H+ (R01773, EC 1.1.1.3). Catalysed by homoserine dehydrogenase: hom (SIR_0675). Alternatively: L-Homoserine + NADP+ <=> L-Aspartate 4-semialdehyde + NADPH + H+ (R01775, EC 1.1.1.3). Catalysed by homoserine dehydrogenase: hom.
4. L-Homoserine <=> O-Phospho-L-homoserine. ATP + L-Homoserine <=> ADP + O-Phospho-L-homoserine (R01771, EC 2.7.1.39). Catalysed by homoserine kinase: thrB (SIR_0676).
5. O-Phospho-L-homoserine <=> L-Threonine. O-Phospho-L-homoserine + H2O <=> L-Threonine + Orthophosphate (R01466, EC 4.2.3.1). Catalysed by threonine synthase: thrC (SIR_0109).

[Reaction sequence 8]
1. UDP <=> dUDP. Reaction R02018 (nrdE, nrdF), as in step 7 of reaction sequence 4.
2. dUDP <=> dUTP. Reaction R02331 (ndk), as in step 8 of reaction sequence 4.
3. dUTP <=> dUMP. dUTP + H2O <=> dUMP + Diphosphate (R02100, EC 3.6.1.23). Catalysed by dUTP diphosphatase: dut (SIR_1689).
4. dUMP <=> dTMP. dUMP + 5,10-Methylenetetrahydrofolate <=> Dihydrofolate + dTMP (R02101, EC 2.1.1.45). Catalysed by thymidylate synthase: thyA (SIR_0896).
5. dTMP <=> dTDP. ATP + dTMP <=> ADP + dTDP (R02094, EC 2.7.4.9). Catalysed by dTMP kinase: tmk (SIR_1216).
6. dTDP <=> dTTP. ATP + dTDP <=> ADP + dTTP (R02093, EC 2.7.4.6). Catalysed by nucleoside-diphosphate kinase: ndk.

[Reaction sequence 9]
1. IMP <=> Xanthosine 5'-phosphate. IMP + NAD+ + H2O <=> Xanthosine 5'-phosphate + NADH + H+ (R01130, EC 1.1.1.205). Catalysed by IMP dehydrogenase: guaB (SIR_1890).
2. Xanthosine 5'-phosphate <=> GMP. ATP + Xanthosine 5'-phosphate + Ammonia <=> AMP + Diphosphate + GMP (R01230, EC 6.3.5.2). Catalysed by GMP synthase (glutamine-hydrolysing): guaA (SIR_0775). Alternatively: ATP + Xanthosine 5'-phosphate + L-Glutamine + H2O <=> AMP + Diphosphate + GMP + L-Glutamate (R01231, EC 6.3.5.2). Catalysed by GMP synthase (glutamine-hydrolysing): guaA.
3. GMP <=> GDP. ATP + GMP <=> ADP + GDP (R00332, EC 2.7.4.8). Catalysed by guanylate kinase: gmk (SIR_1300).
4. GDP <=> GTP. ATP + GDP <=> ADP + GTP (R00330, EC 2.7.4.6). Catalysed by nucleoside-diphosphate kinase: ndk.

[Reaction sequence 10]
1. UMP <=> UDP. ATP + UMP <=> ADP + UDP (R00158, EC 2.7.4.22). Catalysed by uridylate kinase: pyrH (SIR_1161).
2. UDP <=> UTP. ATP + UDP <=> ADP + UTP (R00156, EC 2.7.4.6). Catalysed by nucleoside-diphosphate kinase: ndk.
3. UTP <=> CTP. ATP + UTP + Ammonia <=> ADP + Orthophosphate + CTP (R00571, EC 6.3.4.2). Catalysed by CTP synthase: pyrG2 (SIR_1514). Alternatively: ATP + UTP + L-Glutamine + H2O <=> ADP + Orthophosphate + CTP + L-Glutamate (R00573, EC 6.3.4.2). Catalysed by CTP synthase: pyrG2.
4. CTP <=> CDP. ATP + CDP <=> ADP + CTP (R00570, EC 2.7.4.6). Catalysed by nucleoside-diphosphate kinase: ndk.

[Reaction sequence 11]
1. beta-D-Glucose 6-phosphate <=> D-Glucono-1,5-lactone 6-phosphate. beta-D-Glucose 6-phosphate + NADP+ <=> D-Glucono-1,5-lactone 6-phosphate + NADPH + H+ (R02736, EC 1.1.1.363, 1.1.1.49). Catalysed by glucose-6-phosphate 1-dehydrogenase: zwf (SIR_0593). Alternatively: beta-D-Glucose 6-phosphate + NAD+ <=> D-Glucono-1,5-lactone 6-phosphate + NADH + H+ (R10907, EC 1.1.1.363). Catalysed by glucose-6-phosphate 1-dehydrogenase: zwf.
2. D-Glucono-1,5-lactone 6-phosphate <=> 6-Phospho-D-gluconate. D-Glucono-1,5-lactone 6-phosphate + H2O <=> 6-Phospho-D-gluconate (R02035, EC 3.1.1.31). Catalysed by 6-phosphogluconolactonase: SIR_1094.
3. 6-Phospho-D-gluconate <=> D-Ribulose 5-phosphate. 6-Phospho-D-gluconate + NADP+ <=> D-Ribulose 5-phosphate + CO2 + NADPH + H+ (R01528, EC 1.1.1.44). Catalysed by 6-phosphogluconate dehydrogenase: gnd (SIR_0347). Alternatively: 6-Phospho-D-gluconate + NAD+ <=> D-Ribulose 5-phosphate + CO2 + NADH + H+ (R10221, EC 1.1.1.343). Catalysed by 6-phosphogluconate dehydrogenase: gnd.

[Reaction sequence 12]
1. Ascorbate <=> L-Ascorbate 6-phosphate. Protein N(pi)-phospho-L-histidine + Ascorbate <=> Protein histidine + L-Ascorbate 6-phosphate (R07671, EC 2.7.1.194). Catalysed by ascorbate PTS system EIIA or EIIAB component: ptxA (SIR_1656); ascorbate PTS system EIIB component: SIR_1657; ascorbate PTS system EIIC component: sgaT (SIR_1658).
2. L-Ascorbate 6-phosphate <=> 3-Dehydro-L-gulonate 6-phosphate. L-Ascorbate 6-phosphate + H2O <=> 3-Dehydro-L-gulonate 6-phosphate (R07677, EC 3.1.1.-). Catalysed by L-ascorbate 6-phosphate lactonase: SIR_1651.
3. 3-Dehydro-L-gulonate 6-phosphate <=> L-Xylulose 5-phosphate. 3-Dehydro-L-gulonate 6-phosphate + H+ <=> L-Xylulose 5-phosphate + CO2 (R07125, EC 4.1.1.85). Catalysed by 3-dehydro-L-gulonate-6-phosphate decarboxylase: ulaD (SIR_1655).
4. L-Xylulose 5-phosphate <=> L-Ribulose 5-phosphate. L-Ribulose 5-phosphate <=> L-Xylulose 5-phosphate (R03244, EC 5.1.3.22). Catalysed by L-ribulose-5-phosphate 3-epimerase: sga (SIR_1654).
5. L-Ribulose 5-phosphate <=> D-Xylulose 5-phosphate (R05850, EC 5.1.3.4). Catalysed by L-ribulose-5-phosphate 4-epimerase: araD (SIR_1653).

[Reaction sequence 13]
1. IMP <=> N6-(1,2-Dicarboxyethyl)-AMP. GTP + IMP + L-Aspartate <=> GDP + Orthophosphate + N6-(1,2-Dicarboxyethyl)-AMP (R01135, EC 6.3.4.4). Catalysed by adenylosuccinate synthase: purA (SIR_0149).
2. N6-(1,2-Dicarboxyethyl)-AMP <=> AMP. N6-(1,2-Dicarboxyethyl)-AMP <=> Fumarate + AMP (R01083, EC 4.3.2.2). Catalysed by adenylosuccinate lyase: purB.
3. AMP <=> ADP. ATP + AMP <=> 2 ADP (R00127, EC 2.7.4.3). Catalysed by adenylate kinase: adk (SIR_1739).
4. ADP <=> ATP. ATP + NDP <=> ADP + Nucleoside triphosphate (R00331, EC 2.7.4.6). Catalysed by nucleoside-diphosphate kinase: ndk.

[Reaction sequence 14]
1. Tetrahydrofolate <=> 5,10-Methylenetetrahydrofolate. 5,10-Methylenetetrahydrofolate + Glycine + H2O <=> Tetrahydrofolate + L-Serine (R00945, EC 2.1.2.1). Catalysed by glycine hydroxymethyltransferase: glyA (SIR_0780).
2. 5,10-Methylenetetrahydrofolate <=> 5,10-Methenyltetrahydrofolate. 5,10-Methylenetetrahydrofolate + NADP+ <=> 5,10-Methenyltetrahydrofolate + NADPH (R01220, EC 1.5.1.5). Catalysed by methylenetetrahydrofolate dehydrogenase (NADP+) / methenyltetrahydrofolate cyclohydrolase: folD (SIR_0403).
3. 5,10-Methenyltetrahydrofolate <=> 10-Formyltetrahydrofolate. 5,10-Methenyltetrahydrofolate + H2O <=> 10-Formyltetrahydrofolate + H+ (R01655, EC 3.5.4.9). Catalysed by methylenetetrahydrofolate dehydrogenase (NADP+) / methenyltetrahydrofolate cyclohydrolase: folD.
4. 10-Formyltetrahydrofolate <=> Tetrahydrofolate. Tetrahydrofolate + Formate + ATP <=> ADP + Orthophosphate + 10-Formyltetrahydrofolate (R00943, EC 6.3.4.3). Catalysed by formate--tetrahydrofolate ligase: fhs (SIR_0579).

[Reaction sequence 15]
1. Pantothenate <=> D-4'-Phosphopantothenate. ATP + Pantothenate <=> ADP + D-4'-Phosphopantothenate (R03018, EC 2.7.1.33). Catalysed by type I pantothenate kinase: coaA (SIR_0854).
2. D-4'-Phosphopantothenate <=> (R)-4'-Phosphopantothenoyl-L-cysteine. CTP + D-4'-Phosphopantothenate + L-Cysteine <=> CMP + Diphosphate + (R)-4'-Phosphopantothenoyl-L-cysteine (R04231, EC 6.3.2.5). Catalysed by phosphopantothenate---cysteine ligase (CTP): coaB (SIR_0577).
3. (R)-4'-Phosphopantothenoyl-L-cysteine <=> Pantetheine 4'-phosphate. (R)-4'-Phosphopantothenoyl-L-cysteine <=> Pantetheine 4'-phosphate + CO2 (R03269, EC 4.1.1.36). Catalysed by phosphopantothenoylcysteine decarboxylase: coaC (SIR_0576).
4. Pantetheine 4'-phosphate <=> Dephospho-CoA. ATP + Pantetheine 4'-phosphate <=> Diphosphate + Dephospho-CoA (R03035, EC 2.7.7.3). Catalysed by pantetheine-phosphate adenylyltransferase: coaD (SIR_1265).
5. Dephospho-CoA <=> CoA. ATP + Dephospho-CoA <=> ADP + CoA (R00130, EC 2.7.1.24). Catalysed by dephospho-CoA kinase: coaE (SIR_0714).

[Reaction sequence 16]
1. D-Galactose <=> alpha-D-Galactose (R10619, EC 5.1.3.3). Catalysed by aldose 1-epimerase: galM (SIR_0076).
2. alpha-D-Galactose <=> alpha-D-Galactose 1-phosphate. ATP + alpha-D-Galactose <=> ADP + alpha-D-Galactose 1-phosphate (R01092, EC 2.7.1.6). Catalysed by galactokinase: galK (SIR_0669).
3. alpha-D-Galactose 1-phosphate + UDP-glucose <=> UDP-alpha-D-galactose + D-Glucose 1-phosphate. UDP-glucose + alpha-D-Galactose 1-phosphate <=> D-Glucose 1-phosphate + UDP-alpha-D-galactose (R00955, EC 2.7.7.12). Catalysed by UDPglucose--hexose-1-phosphate uridylyltransferase: SIR_0671.
4. UDP-alpha-D-galactose <=> UDP-glucose. UDP-glucose <=> UDP-alpha-D-galactose (R00291, EC 5.1.3.2). Catalysed by UDP-glucose 4-epimerase: galE (SIR_0937), galE1 (SIR_1892).

[Reaction sequence 17]
1. Acetyl-CoA <=> Malonyl-CoA. ATP + Acetyl-CoA + HCO3- <=> ADP + Orthophosphate + Malonyl-CoA (R00742, EC 6.4.1.2). Catalysed by acetyl-CoA carboxylase, biotin carboxylase subunit: accC (SIR_1433); acetyl-CoA carboxylase carboxyl transferase subunit alpha: accA (SIR_1431); acetyl-CoA carboxylase carboxyl transferase subunit beta: accD (SIR_1432); acetyl-CoA carboxylase biotin carboxyl carrier protein: accB (SIR_1435).

Name of this pathway: Metabolic pathways - Streptococcus intermedius B196
KEGG pathway sib01100
Class: Pathway map
